Transport, extracellular in Homo sapiens (part 15 of 19)
Subsystem of GeneralModel (HelikarLab/COMO), a genome-scale metabolic model of Homo sapiens. It holds 2693 reactions and 293 genes.

2027. Inosine transport in via proton symport
   H+ [extracellular] + Inosine [extracellular] <-> H+ [cytoplasm] + Inosine [cytoplasm]
   Genes: SLC28A3

2028. Inosine transport in via sodium symport
   Inosine [extracellular] + Sodium [extracellular] -> Inosine [cytoplasm] + Sodium [cytoplasm]
   Genes: SLC28A2 or SLC28A3

2029. INSt5le
   Inosine [extracellular] + 2 Sodium [extracellular] -> Inosine [cytoplasm] + 2 Sodium [cytoplasm]
   Genes: SLC28A3

2030. INSTt2r
   H+ [extracellular] + Myo-Inositol [extracellular] <-> H+ [cytoplasm] + Myo-Inositol [cytoplasm]
   Genes: SLC2A13

2031. Inositol transport via sodium symport
   Myo-Inositol [extracellular] + Sodium [extracellular] <-> Myo-Inositol [cytoplasm] + Sodium [cytoplasm]
   Genes: SLC5A3

2032. Inositol transport via sodium symport
   Myo-Inositol [extracellular] + 2 Sodium [extracellular] <-> Myo-Inositol [cytoplasm] + 2 Sodium [cytoplasm]
   Genes: SLC5A11

2033. Transport of Isobutyrylglycine into Extracellular Space
   Isobutyrylglycine [cytoplasm] -> Isobutyrylglycine [extracellular]
   Note: Following accumulation of acylcarnitines C5DC and C4, of 3-hydroxyglutaric acid and isobutyrylglycine in body fluids, sequence analysis in the GCDH gene revealed homozygosity for a missense mutation in exon 6, c.482G>A, p.Arg161Gln, which had been reported in GA1 before. No evidence found for such reaction, but detected in urine (HMDB00730).

2034. Keratan sulfate II (core2) transport, golgi to extracellular
   Keratan Sulfate Ii (Core 2-Linked) [Golgi] -> Keratan Sulfate Ii (Core 2-Linked) [extracellular]

2035. Keratan sulfate II (core4) transport, golgi to extracellular
   Keratan Sulfate Ii (Core 4-Linked) [Golgi] -> Keratan Sulfate Ii (Core 4-Linked) [extracellular]

2036. Transport of L-2-Aminoadipate
   L-2-Aminoadipate [extracellular] <-> L-2-Aminoadipate [cytoplasm]

2037. LANOSTte
   Lanosterol [cytoplasm] -> Lanosterol [extracellular]
   Note: Lipids, retinyl palmitate, squalene and non-cholesterol sterols were measured at baseline and after 3, 4, 6, 9, 12 and 24 h postprandially in plasma, chylomicron, VLDL and VLDL bottom and, in six randomly chosen subjects, also in IDL, LDL and HDL. In the fasting samples, squalene was mainly transported in LDL and HDL, whereas in squalene-supplemented postprandium most of squalene was carried in the triglyceride-rich lipoproteins. Postprandial squalene and retinyl palmitate curves closely resembled each other. After the squalene-enriched dietary fat load, squalene was significantly increased co

2038. Glucuronidated bile acid excretion (LCA-24G)
   ATP [cytoplasm] + H2O [cytoplasm] + Lithocholic acid-24glucuronide, CDCA-24G [cytoplasm] -> ADP [cytoplasm] + H+ [cytoplasm] + Lithocholic acid-24glucuronide, CDCA-24G [extracellular] + Orthophosphate [cytoplasm]
   Genes: (ABCC3) or ABCB11 or ABCC2 or (ABCG2)
   Note: Glucuronidated bile acids in the liver are readily excreted into urine and/or bile. Glucuronidated BAs in the ileocyte and colonocyte are exported across apical membrane by MRP2 or ABCG2 or across the basolateral membrane by MRP3. AH

2039. Glucuronidated Compound Transport (LCA-24G)
   Lithocholic acid-24glucuronide, CDCA-24G [cytoplasm] <-> Lithocholic acid-24glucuronide, CDCA-24G [endoplasmic_reticulum]
   Note: Based on BILDGLCURtr on VMH, which transports similar compound. AH

2040. Glucuronidated bile acid excretion (LCA-3G)
   ATP [cytoplasm] + H2O [cytoplasm] + Lithocholic acid-3glucuronide, CDCA-3G [cytoplasm] -> ADP [cytoplasm] + H+ [cytoplasm] + Lithocholic acid-3glucuronide, CDCA-3G [extracellular] + Orthophosphate [cytoplasm]
   Genes: (ABCC3) or ABCB11 or ABCC2 or (ABCG2)
   Note: Glucuronidated bile acids in the liver are readily excreted into urine and/or bile. Glucuronidated BAs in the ileocyte and colonocyte are exported across apical membrane by MRP2 or ABCG2 or across the basolateral membrane by MRP3. AH

2041. Glucuronidated Compound Transport (LCA-3G)
   Lithocholic acid-3glucuronide, CDCA-3G [cytoplasm] <-> Lithocholic acid-3glucuronide, CDCA-3G [endoplasmic_reticulum]
   Note: Based on BILDGLCURtr on VMH, which transports similar compound. AH

2042. Lactose transport from Golgi to extracellular (via vesicle)
   Lactose [Golgi] -> Lactose [extracellular]
   Note: this reaciton is only found in lactating mammary cells NCD

2043. Transport of LeuAlaArg, Extracellular
   H+ [extracellular] + Leucyl-Alanyl-Arginine [extracellular] <-> H+ [cytoplasm] + Leucyl-Alanyl-Arginine [cytoplasm]
   Genes: SLC15A1 or SLC15A2

2044. Transport of LeuAsnAsp, Extracellular
   H+ [extracellular] + Leucyl-Asparaginyl-Aspartate [extracellular] <-> H+ [cytoplasm] + Leucyl-Asparaginyl-Aspartate [cytoplasm]
   Genes: SLC15A1 or SLC15A2

2045. Transport of LeuAspLys, Extracellular
   H+ [extracellular] + Leucyl-Aspartyl-Lysine [extracellular] <-> H+ [cytoplasm] + Leucyl-Aspartyl-Lysine [cytoplasm]
   Genes: SLC15A1 or SLC15A2

2046. Transport of Leucylglycine by the apical PEPT1 amino acid transporters across the brush border cells of the enterocytes of the intestine and renal cells
   H+ [extracellular] + Leucyl-Glycine [extracellular] -> H+ [cytoplasm] + Leucyl-Glycine [cytoplasm]
   Genes: SLC15A1
   Evidence: PMID 10330047
   Note: PEPT1 appears to transport all di- and tri- peptides across the brush border of the intestinal cells (Sareen S. Gropper, Jack L. Smith, James L. Groff (2009) Advanced nutrition and human metabolism, Wadsworth cengage learning, 5th edition, page 193). PEPT1 is expressed highly in intestinal cells where as PEPT2 is localized to renal cells (PMID: 10330047).

2047. Leukotriene Transport by ABCa8
   ATP [cytoplasm] + H2O [cytoplasm] + Leukotriene C4 [extracellular] -> ADP [cytoplasm] + H+ [cytoplasm] + Leukotriene C4 [cytoplasm] + Orthophosphate [cytoplasm]
   Genes: ABCA8

2048. Transport of W-Carboxy Leukotriene B4, Active Transport
   ATP [cytoplasm] + H2O [cytoplasm] + W-Carboxy Leukotriene B4 [cytoplasm] -> ADP [cytoplasm] + H+ [cytoplasm] + W-Carboxy Leukotriene B4 [extracellular] + Orthophosphate [cytoplasm]
   Note: The transport of leukotriene C4 (LTC4) in membrane vesicles prepared from KCP-4 cells was facilitated by an ATP-dependent pump that appeared very similar to the GS-X pump. Transport mechanism similar to LTC4 is assumed.

2049. Transport of W-Hydroxyl Leukotriene B4, Intracellular Transport
   ATP [endoplasmic_reticulum] + H2O [endoplasmic_reticulum] + W-Hydroxyl Leukotriene B4 [endoplasmic_reticulum] -> ADP [endoplasmic_reticulum] + H+ [endoplasmic_reticulum] + W-Hydroxyl Leukotriene B4 [cytoplasm] + Orthophosphate [endoplasmic_reticulum]
   Note: The transport of leukotriene C4 (LTC4) in membrane vesicles prepared from KCP-4 cells was facilitated by an ATP-dependent pump that appeared very similar to the GS-X pump. Transport mechanism similar to LTC4 is assumed.

2050. Transport of W-Hydroxyl Leukotriene B4, Active Transport
   ATP [cytoplasm] + H2O [cytoplasm] + W-Hydroxyl Leukotriene B4 [cytoplasm] -> ADP [cytoplasm] + H+ [cytoplasm] + W-Hydroxyl Leukotriene B4 [extracellular] + Orthophosphate [cytoplasm]
   Note: The transport of leukotriene C4 (LTC4) in membrane vesicles prepared from KCP-4 cells was facilitated by an ATP-dependent pump that appeared very similar to the GS-X pump. Transport mechanism similar to LTC4 is assumed.

2051. Transport of LeuLeuTrp, Extracellular
   H+ [extracellular] + Leucyl-Leucyl-Tryptophan [extracellular] <-> H+ [cytoplasm] + Leucyl-Leucyl-Tryptophan [cytoplasm]
   Genes: SLC15A1 or SLC15A2

2052. Transport of LeuProArg, Extracellular
   H+ [extracellular] + Leucyl-Prolyl-Arginine [extracellular] <-> H+ [cytoplasm] + Leucyl-Prolyl-Arginine [cytoplasm]
   Genes: SLC15A1 or SLC15A2

2053. Transport of LeuPro, Extracellular
   H+ [extracellular] + Leucyl-Proline [extracellular] <-> H+ [cytoplasm] + Leucyl-Proline [cytoplasm]
   Genes: SLC15A1 or SLC15A2

2054. Transport of LeuSerTrp, Extracellular
   H+ [extracellular] + Leucyl-Seryl-Tryptophan [extracellular] <-> H+ [cytoplasm] + Leucyl-Seryl-Tryptophan [cytoplasm]
   Genes: SLC15A1 or SLC15A2

2055. Transport of LeuTrpArg, Extracellular
   H+ [extracellular] + Leucyl-Tryptophanyl-Arginine [extracellular] <-> H+ [cytoplasm] + Leucyl-Tryptophanyl-Arginine [cytoplasm]
   Genes: SLC15A1 or SLC15A2

2056. Transport of LeuTrp, Extracellular
   H+ [extracellular] + Leucyl-Tryptophan [extracellular] <-> H+ [cytoplasm] + Leucyl-Tryptophan [cytoplasm]
   Genes: SLC15A1 or SLC15A2

2057. Transport of Leutyrtyr, Extracellular
   H+ [extracellular] + Leucyl-Tyrosyl-Tyrosine [extracellular] <-> H+ [cytoplasm] + Leucyl-Tyrosyl-Tyrosine [cytoplasm]
   Genes: SLC15A1 or SLC15A2

2058. Transport of LeuVal, Extracellular
   H+ [extracellular] + Leucyl-Valine [extracellular] <-> H+ [cytoplasm] + Leucyl-Valine [cytoplasm]
   Genes: SLC15A1 or SLC15A2

2059. Transport of Homocystine
   L-Homocystine [cytoplasm] <-> L-Homocystine [extracellular]

2060. Xenobiotic transport
   Limonene [extracellular] <-> Limonene [cytoplasm]
   Note: unknown mechanism, xenobiotic transport (original and metabolized) NJ

2061. Lipoate transport via sodium symport
   ATP [cytoplasm] + H2O [cytoplasm] + Lipoate [extracellular] + Sodium [extracellular] -> ADP [cytoplasm] + H+ [cytoplasm] + Lipoate [cytoplasm] + Sodium [cytoplasm] + Orthophosphate [cytoplasm]
   Genes: SLC5A6
   Note: _01-25-05 based on Wang et al., JBC, 1999,1 274(21), 14875-14888. IT 03-07-05:replaced IT: now based on  Balamurugan et al, 2005, Am J Physiol Renal Physiol, 288, F823-831,2005

2062. Transport of Linoleyl Carnitine, Sodium Symport
   Linoleyl Carnitine [cytoplasm] + Sodium [cytoplasm] <-> Linoleyl Carnitine [extracellular] + Sodium [extracellular]
   Note: acylarnitine transport by sodium symport

2063. Transport of Linoleyl Carnitine, Diffusion
   Linoleyl Carnitine [cytoplasm] <-> Linoleyl Carnitine [extracellular]

2064. Lipoamide Transport
   H+ [extracellular] + Lipoamide [extracellular] <-> H+ [cytoplasm] + Lipoamide [cytoplasm]

2065. Transport of L-Pipecolic Acid by Sodium Symport, Extracellular
   L-Pipecolic Acid [cytoplasm] + Sodium [cytoplasm] <-> L-Pipecolic Acid [extracellular] + Sodium [extracellular]

2066. Transport of Lathosterol, Energy Dependant
   ATP [cytoplasm] + H2O [cytoplasm] + 5Alpha-Cholest-7-En-3Beta-Ol [cytoplasm] -> ADP [cytoplasm] + H+ [cytoplasm] + 5Alpha-Cholest-7-En-3Beta-Ol [extracellular] + Orthophosphate [cytoplasm]
   Note: no evidence for such reaction,similar transport mechanism is assumed, as Lathosterol is cholesterol precursor.

2067. Transport of Lathosterol, Diffusion
   5Alpha-Cholest-7-En-3Beta-Ol [cytoplasm] <-> 5Alpha-Cholest-7-En-3Beta-Ol [extracellular]
   Note: no evidence for such reaction,diffusion is assumed.

2068. Transport of LysArgLeu, Extracellular
   H+ [extracellular] + Lysyl-Arginyl-Leucine [extracellular] <-> H+ [cytoplasm] + Lysyl-Arginyl-Leucine [cytoplasm]
   Genes: SLC15A1 or SLC15A2

2069. Transport of LysCysHis, Extracellular
   H+ [extracellular] + Lysyl-Cysteinyl-Histidine [extracellular] <-> H+ [cytoplasm] + Lysyl-Cysteinyl-Histidine [cytoplasm]
   Genes: SLC15A1 or SLC15A2

2070. Transport of LysGlnPhe, Extracellular
   H+ [extracellular] + Lysyl-Glutaminyl-Phenylalanine [extracellular] <-> H+ [cytoplasm] + Lysyl-Glutaminyl-Phenylalanine [cytoplasm]
   Genes: SLC15A1 or SLC15A2

2071. Transport of LysGluGlu, Extracellular
   H+ [extracellular] + Lysyl-Glutamyl-Glutamate [extracellular] <-> H+ [cytoplasm] + Lysyl-Glutamyl-Glutamate [cytoplasm]
   Genes: SLC15A1 or SLC15A2

2072. Transport of LysLysLys, Extracellular
   H+ [extracellular] + Lysyl-Lysyl-Lysine [extracellular] <-> H+ [cytoplasm] + Lysyl-Lysyl-Lysine [cytoplasm]
   Genes: SLC15A1 or SLC15A2

2073. Transport of LysPheIle, Extracellular
   H+ [extracellular] + Lysyl-Phenylalanyl-Isoleucine [extracellular] <-> H+ [cytoplasm] + Lysyl-Phenylalanyl-Isoleucine [cytoplasm]
   Genes: SLC15A1 or SLC15A2

2074. Transport of LysTrpArg, Extracellular
   H+ [extracellular] + Lysyl-Tryptophanyl-Arginine [extracellular] <-> H+ [cytoplasm] + Lysyl-Tryptophanyl-Arginine [cytoplasm]
   Genes: SLC15A1 or SLC15A2

2075. Transport of LystyrIle, Extracellular
   H+ [extracellular] + Lysyl-Tyrosyl-Isoleucine [extracellular] <-> H+ [cytoplasm] + Lysyl-Tyrosyl-Isoleucine [cytoplasm]
   Genes: SLC15A1 or SLC15A2

2076. Transport of LysValPhe, Extracellular
   H+ [extracellular] + Lysyl-Valyl-Phenylalanine [extracellular] <-> H+ [cytoplasm] + Lysyl-Valyl-Phenylalanine [cytoplasm]
   Genes: SLC15A1 or SLC15A2

2077. Transport of LysValTrp, Extracellular
   H+ [extracellular] + Lysyl-Valyl-Tryptophan [extracellular] <-> H+ [cytoplasm] + Lysyl-Valyl-Tryptophan [cytoplasm]
   Genes: SLC15A1 or SLC15A2

2078. Bile salt transport (hyodeoxycholic acid)
   Hyodesoxycholic Acid [cytoplasm] <-> Hyodesoxycholic Acid [endoplasmic_reticulum]
   Note: Based on r0970 on VMH, which transports similar compound. AH

2079. MAL_Lte
   (S)-Malate [extracellular] <-> (S)-Malate [cytoplasm]

2080. Maltose transport (uniport)
   Maltose [extracellular] <-> Maltose [cytoplasm]
   Genes: SLC2A3

2081. Transport of Maltotetraose, Reversible
   Maltotetraose [extracellular] <-> Maltotetraose [cytoplasm]
   Note: curation of Harvey. Addition of new rxns to Recon for enabling accurate whole-body physiology. Genes/proteins for the metabolic reactions occurance in the respective organ come from Human proteome data by Kim et al. Corresponding metabolites needed to be mentioned with transport reactions.

2082. Mannose transport (uniport)
   D-Mannose [extracellular] <-> D-Mannose [cytoplasm]
   Genes: SLC2A1 or SLC2A3 or SLC2A2

2083. D-mannose transport via sodium cotransport
   D-Mannose [extracellular] + Sodium [extracellular] <-> D-Mannose [cytoplasm] + Sodium [cytoplasm]
   Genes: SLC5A10 or SLC5A9

2084. Melatonin Diffusion, Cytosol
   Melatonin [cytoplasm] -> Melatonin [extracellular]
   Note: Alliphatic metabolite which facilitates passive diffusion across cell membranes.Largely synthsied by the pineal gland and released through passive diffusion. Secretion of melatonin is proposed to also occurs in other tissues.

2085. Methanol diffusion
   Methanol [extracellular] <-> Methanol [cytoplasm]

2086. 3-mercaptolactate-cysteine disulfide transport, extracellular
   3-Mercaptolactate-Cysteine Disulfide [cytoplasm] -> 3-Mercaptolactate-Cysteine Disulfide [extracellular]
   Evidence: PMID 6945862
   Note: excretion of 3-mercaptolactate-cysteine disulfide (PMID: 6945862)  MM

2087. Transport of MetArgLeu, Extracellular
   H+ [extracellular] + Methionyl-Arginyl-Leucine [extracellular] <-> H+ [cytoplasm] + Methionyl-Arginyl-Leucine [cytoplasm]
   Genes: SLC15A1 or SLC15A2

2088. Transport of MetAsntyr, Extracellular
   H+ [extracellular] + Methionyl-Asparaginyl-Tyrosine [extracellular] <-> H+ [cytoplasm] + Methionyl-Asparaginyl-Tyrosine [cytoplasm]
   Genes: SLC15A1 or SLC15A2

2089. Transport of MetGlntyr, Extracellular
   H+ [extracellular] + Methionyl-Glutaminyl-Tyrosine [extracellular] <-> H+ [cytoplasm] + Methionyl-Glutaminyl-Tyrosine [cytoplasm]
   Genes: SLC15A1 or SLC15A2

2090. Transport of MetGlyArg, Extracellular
   H+ [extracellular] + Methionyl-Glycyl-Arginine [extracellular] <-> H+ [cytoplasm] + Methionyl-Glycyl-Arginine [cytoplasm]
   Genes: SLC15A1 or SLC15A2

2091. Transport of MetHisLys, Extracellular
   H+ [extracellular] + Methionyl-Histidyl-Lysine [extracellular] <-> H+ [cytoplasm] + Methionyl-Histidyl-Lysine [cytoplasm]
   Genes: SLC15A1 or SLC15A2

2092. Transport of Methyl-Succinate
   Methyl-Succinate [cytoplasm] -> Methyl-Succinate [extracellular]
   Note: no evidence found for such reaction, but detected in urine (HMDB01844)

2093. Transport of MetMetIle, Extracellular
   H+ [extracellular] + Methionyl-Methionyl-Isoleucine [extracellular] <-> H+ [cytoplasm] + Methionyl-Methionyl-Isoleucine [cytoplasm]
   Genes: SLC15A1 or SLC15A2

2094. Transport of MetPheArg, Extracellular
   H+ [extracellular] + Methionyl-Phenylalanyl-Arginine [extracellular] <-> H+ [cytoplasm] + Methionyl-Phenylalanyl-Arginine [cytoplasm]
   Genes: SLC15A1 or SLC15A2

2095. Transport of MetTrpPhe, Extracellular
   H+ [extracellular] + Methionyl-Tryptophanyl-Phenylalanine [extracellular] <-> H+ [cytoplasm] + Methionyl-Tryptophanyl-Phenylalanine [cytoplasm]
   Genes: SLC15A1 or SLC15A2

2096. Transport of (R)-Mevalonate
   (R)-Mevalonate [cytoplasm] <-> (R)-Mevalonate [extracellular]
   Note: The transport of mevalonate resembled that of other anions in that it was inhibitable by DIDS. It seems unlikely that this transport requires gradients of K+, H, or Na+ because the ionophores valinomycin (40), 1799 (41), and monensin (40) had little effect on transport activity. We have not yet determined if other ions are required for the enhanced mevalonate uptake. Definitive proof for the expression of a transporter (in contrast to increased cellular metabolism or decreased mevalonate efflux) and its detailed characterization will require uncoupling transport and metabolic processes by part

2097. Menaquinone Secretion/ Uptake (Menaquinone 10)
   Menaquinone-10 [cytoplasm] <-> Menaquinone-10 [extracellular]
   Note: Systematic prediction of health-relevant human-microbial co-metabolism through a computational framework

2098. Menaquinone Secretion/ Uptake (Menaquinone 11)
   Menaquinone-11 [cytoplasm] <-> Menaquinone-11 [extracellular]
   Note: Systematic prediction of health-relevant human-microbial co-metabolism through a computational framework

2099. Menaquinone Secretion/ Uptake (Menaquinone 7)
   Menaquinone-7 [cytoplasm] <-> Menaquinone-7 [extracellular]
   Note: Systematic prediction of health-relevant human-microbial co-metabolism through a computational framework

2100. Menaquinone Secretion/ Uptake (Menaquinone 8)
   Menaquinone-8 [cytoplasm] <-> Menaquinone-8 [extracellular]
   Note: Systematic prediction of health-relevant human-microbial co-metabolism through a computational framework

2101. Menaquinone Secretion/ Uptake (Menaquinone 9)
   Menaquinone-9 [cytoplasm] <-> Menaquinone-9 [extracellular]
   Note: Systematic prediction of health-relevant human-microbial co-metabolism through a computational framework

2102. Methylglyoxal transport (cytosol to extracellular)
   Methylglyoxal [cytoplasm] -> Methylglyoxal [extracellular]

2103. Transport of Mevalonate-Lactone
   Mevalonate-Lactone [cytoplasm] -> Mevalonate-Lactone [extracellular]
   Note: no evidence found for such a reaction, diffusion is assuemd as detected in urine.

2104. N (8)-Acetylspermidinium Transport, Cytosol
   N(8)-Acetylspermidine [cytoplasm] <-> N(8)-Acetylspermidine [extracellular]
   Genes: SLC22A1
   Note: OCT1 also known as SLC22A1. Polymaine transporter are not well understood however it is believed that OCT1 is the transporter of spermidine.

2105. Transport of N-Acetyl-L-Aspartate
   N-Acetyl-L-Aspartate [cytoplasm] + 3 Sodium [cytoplasm] <-> N-Acetyl-L-Aspartate [extracellular] + 3 Sodium [extracellular]
   Note: We investigated in the present study the transport characteristics of N-acetyl-L-aspartate in primary cultures of astrocytes from rat cerebral cortex and the involvement of NA+-coupled high-affinity carboxylate transporter NaC3 (formerly known as NaDC3) responsible for N-acetyl-L-aspartate transport. NA+-activation kinetics revealed that the NA+ to-N-acetyl-L-aspartate stoichiometry was 3 : 1 and concentration of Na+ necessary for half-maximal transport (KNA m) was 70 mm. NA+-dependent N-acetyl-L-aspartate transport was competitively inhibited by succinate with an inhibitory constant (Ki) of 1

2106. Transport of N-Acetyl-L-Cysteine into Extracellular Space
   N-Acetyl-L-Cysteine [cytoplasm] <-> N-Acetyl-L-Cysteine [extracellular]
   Note: NAC (N-acetyl-L-cysteine), however, is a membrane-permeable cysteine precursor that does not require active transport and delivers cysteine to the cell in a unique way (Fig. 1) (Sen 1997). After free NAC enters a cell, it is rapidly hydrolyzed to release cysteine, a precursor of GSH. GSH is synthesized by the coactions of c-glutamylcysteine synthetase and GSH synthetase. The synthesis of GSH is limited by the availability of substrates

2107. Transport of Nicotinate
   H+ [extracellular] + Nicotinate [extracellular] -> H+ [cytoplasm] + Nicotinate [cytoplasm]
   Genes: SLC22A13
   Evidence: PMID 21749321
   Note: nicotinate is essential for life expansion, needs to be re-absorbed. Can be either obtainedfrom diet, from tryptophan or breakdown of proteins. Low pH is required for an efficient uptake. The orphan transporter is highly operative in PCT og kidneys. Some authors have also suggested involvement of SLC5A8 in niacin uptake when niacin is administered at high pharmacological doses (PMID: 21749321).

2108. Nicotinate Transport by Smct1
   Sodium [extracellular] + Nicotinate [extracellular] <-> Sodium [cytoplasm] + Nicotinate [cytoplasm]
   Genes: SLC5A8

2109. NACUP
   Nicotinate [extracellular] -> Nicotinate [cytoplasm]

2110. Secretion of Acetyl-Vanilalanine
   N-Acetylvanilalanine [cytoplasm] -> N-Acetylvanilalanine [extracellular]
   Note: Aromatic l-aminoacid decarboxylase (AADC) deficiency is a neurotransmitter defect leading to a combined deficiency of catecholamines and serotonin. Patients are usually detected in infancy due to developmental delay, hypotonia, and extrapyramidal movements. Diagnosis is based on an abnormal neurotransmitter metabolite profile in CSF and reduced AADC activity in plasma. An elevation of vanillactic acid (VLA) has been described as the only abnormality detected in organic acid analysis (OA) of urine. We report a patient who presented in the neonatal period with lethargy, hypotonia, metabolic acid

2111. Sodium transport (uniport)
   Sodium [extracellular] <-> Sodium [cytoplasm]
   Genes: SLC5A3 or SLC5A1 or SLC5A5

2112. Sodium proton antiporter  HNA is 11
   H+ [extracellular] + Sodium [cytoplasm] <-> H+ [cytoplasm] + Sodium [extracellular]
   Genes: SLC9A4 or SLC9A1 or SLC9A3 or SLC9A2 or SLC9A5

2113. Sodium/ammonium proton antiporter
   Sodium [cytoplasm] + Ammonium [extracellular] <-> Sodium [extracellular] + Ammonium [cytoplasm]
   Genes: SLC9A1 or SLC9A3 or SLC9A2

2114. Nicotinamide acid uptake
   Nicotinamide [extracellular] -> Nicotinamide [cytoplasm]
   Note: SAB mechanism copied from nac--not certain

2115. Ammonia transport via proton antiport
   H+ [extracellular] + Ammonium [cytoplasm] <-> H+ [cytoplasm] + Ammonium [extracellular]
   Genes: RHBG or RHAG

2116. NH4tb
   Ammonium [extracellular] <-> Ammonium [cytoplasm]
   Note: taken from adipocyte model

2117. Transport of Nicotinate D-Ribonucleotide
   Nicotinate D-Ribonucleotide [extracellular] <-> Nicotinate D-Ribonucleotide [cytoplasm]

2118. Xenobiotic transport
   Nifedipine [extracellular] <-> Nifedipine [cytoplasm]
   Note: unknown mechanism, related cyp P450 metabolism reactions NJ

2119. NO transport (diffusion)
   Nitric Oxide [extracellular] <-> Nitric Oxide [cytoplasm]
   Note: IT (06-16-04)

2120. Xenobiotic transport
   Naphthalene [extracellular] <-> Naphthalene [cytoplasm]
   Note: unknown mechanism, related cyp P450 metabolism reactions NJ

2121. Norepinephrine sulfate transport (diffusion)
   Sulfate Derivative Of Norepinephrine [cytoplasm] -> Sulfate Derivative Of Norepinephrine [extracellular]

2122. Transport of N- (Omega)-Hydroxyarginine, Diffusion
   N-(Omega)-Hydroxyarginine [cytoplasm] <-> N-(Omega)-Hydroxyarginine [extracellular]
   Note: no evidence for such reaction,diffusion is assumed.

2123. Superoxide anion transport via diffusion (extracellular)
   Superoxide [cytoplasm] <-> Superoxide [extracellular]

2124. O2 transport  diffusion
   Oxygen [extracellular] <-> Oxygen [cytoplasm]
   Note: tv renamed from O2TP to O2t to avoid confusion with transport reaction from cytosol to peroxisome NCD

2125. Oxaloacetate transport
   H+ [cytoplasm] + Oxaloacetate [cytoplasm] <-> H+ [extracellular] + Oxaloacetate [extracellular]
   Note: I therefore point out that, if only oxaloacetate is to be transported from the mitochondrial matrix to the cytosol, then it is necessary to also make use of other carrier proteins in the inner mitochondrial membrane, namely, the dicarboxylate transporter and the phosphate transporter.

2126. Oagd3 hs transport
   9-O-Acetylated Gd3 [cytoplasm] <-> 9-O-Acetylated Gd3 [extracellular]
   Evidence: PMID 8206147
   Note: unknown mechanism for transport - intracellular transport occurs, most details are unknown - see for example Varki glycobiology text or numerous reviews (PMID: 8206147) - extracellular transport is also made available since metabolites can get to outer plasma membrane NJ

2127. Oagt3 hs transport
   9-O-Acetylated Gt3 [cytoplasm] <-> 9-O-Acetylated Gt3 [extracellular]
   Evidence: PMID 8206147
   Note: unknown mechanism for transport - intracellular transport occurs, most details are unknown - see for example Varki glycobiology text or numerous reviews (PMID: 8206147) - extracellular transport is also made available since metabolites can get to outer plasma membrane NJ

2128. Xenobiotic transport
   Omeprazole [extracellular] <-> Omeprazole [cytoplasm]
   Note: unknown mechanism, related cyp P450 metabolism reactions NJ

2129. Xenobiotic transport
   Naphthalene Epoxide [extracellular] <-> Naphthalene Epoxide [cytoplasm]
   Note: unknown mechanism, related cyp P450 metabolism reactions NJ

2130. Transport of Orotidylic Acid
   Orotidine 5'-Phosphate [extracellular] <-> Orotidine 5'-Phosphate [cytoplasm]

2131. OROte
   H+ [extracellular] + Orotate [extracellular] -> H+ [cytoplasm] + Orotate [cytoplasm]
   Note: taken from RBC model

2132. Transport of Phenylacetate by Diffusion
   Phenylacetate [cytoplasm] <-> Phenylacetate [extracellular]
   Note: no evidence for such reaction,diffusion is assumed.

2133. Transport of 1-Phosphatidyl-1D-Myo-Inositol
   1-Phosphatidyl-1D-Myo-Inositol [cytoplasm] -> 1-Phosphatidyl-1D-Myo-Inositol [extracellular]
   Note: The data also clearly demonstrate that the efficiency of Fe and Zn transfer across the epithelial barrier can be decreased by lesser phosphorylated derivatives of IPo- This effect is largely dependent on the degree of phosphorylation of inositol. Finally, the results raise the possibility that intestinal cells may take up inositol phosphate-metal complexes that require cellular metabolism before the micronutrients can be transferred across the basolateral surface to complete the process of absorption.

2134. Transport of 1-Palmitoylglycerophosphoinositol
   1-Palmitoylglycerophosphoinositol [cytoplasm] -> 1-Palmitoylglycerophosphoinositol [extracellular]
   Note: The data also clearly demonstrate that the efficiency of Fe and Zn transfer across the epithelial barrier can be decreased by lesser phosphorylated derivatives of IPo- This effect is largely dependent on the degree of phosphorylation of inositol. Finally, the results raise the possibility that intestinal cells may take up inositol phosphate-metal complexes that require cellular metabolism before the micronutrients can be transferred across the basolateral surface to complete the process of absorption.

2135. Transport of 1-Arachidonoylglycerophosphoinositol
   1-Arachidonoylglycerophosphoinositol [cytoplasm] -> 1-Arachidonoylglycerophosphoinositol [extracellular]
   Note: The data also clearly demonstrate that the efficiency of Fe and Zn transfer across the epithelial barrier can be decreased by lesser phosphorylated derivatives of IPo- This effect is largely dependent on the degree of phosphorylation of inositol. Finally, the results raise the possibility that intestinal cells may take up inositol phosphate-metal complexes that require cellular metabolism before the micronutrients can be transferred across the basolateral surface to complete the process of absorption.

2136. Transport of 2-Palmitoylglycerophosphocholine
   2-Palmitoylglycerophosphocholine [extracellular] <-> 2-Palmitoylglycerophosphocholine [cytoplasm]
   Note: Added during debugging the metabolomic data sets, to enable their uptake by kidney and flux consistency in blood circulation.

2137. PCHOLHSTDe
   Phosphatidylcholine [cytoplasm] -> Phosphatidylcholine [extracellular]
   Note: transported in chylomicrons into lymph

2138. Lecithin-cholesterol acyltransferase, EC 2.3.1.43
   Cholesterol + Phosphatidylcholine -> 1-Acyl-Sn-Glycero-3-Phosphocholine + Cholesterol Ester  (extracellular)
   Genes: LCAT

2139. Lysophosphatidylcholine Transport
   1-Acyl-Sn-Glycero-3-Phosphocholine [extracellular] <-> 1-Acyl-Sn-Glycero-3-Phosphocholine [cytoplasm]

2140. Hydrolysis of cholesterol ester by cholesterol esterase, EC 3.1.1.13
   H2O + Cholesterol Ester -> R Total + Cholesterol + H+  (extracellular)
   Genes: LIPA

2141. r1050
   Cholesterol [extracellular] <-> Cholesterol [cytoplasm]

2142. Cholesterol efflux (ATP depedent)
   ATP [cytoplasm] + Cholesterol [cytoplasm] + H2O [cytoplasm] -> ADP [cytoplasm] + Cholesterol [extracellular] + H+ [cytoplasm] + Orthophosphate [cytoplasm]
   Genes: ABCA1 or ((ABCG5) and (ABCG8))

2143. HMR 0019
   Cholesterol Ester [extracellular] -> Cholesterol Ester [lysosome]
   Genes: SCARB1

2144. Cholesterol ester transporter
   Cholesterol Ester [extracellular] <-> Cholesterol Ester [cytoplasm]

2145. Transport of Lysopc A C26:1 (Delta 5)
   Lysopc A C26:1 (Delta 5) [extracellular] <-> Lysopc A C26:1 (Delta 5) [cytoplasm]
   Note: Added during debugging the metabolomic data sets, to enable their uptake by kidney and flux consistency in blood circulation.

2146. Transport of Lysopc A C28:0
   Lysopc A C28:0 [extracellular] <-> Lysopc A C28:0 [cytoplasm]
   Note: Added during debugging the metabolomic data sets, to enable their uptake by kidney and flux consistency in blood circulation.

2147. Transport of Lysopc A C28:1 (Delta 5)
   Lysopc A C28:1 (Delta 5) [extracellular] <-> Lysopc A C28:1 (Delta 5) [cytoplasm]
   Note: Added during debugging the metabolomic data sets, to enable their uptake by kidney and flux consistency in blood circulation.

2148. Transport of Erythro-5-Hydroxy-L-Lysinium, Diffusion
   Erythro-5-Hydroxy-L-Lysine [cytoplasm] <-> Erythro-5-Hydroxy-L-Lysine [extracellular]
   Note: no evidence for such reaction,diffusion is assumed.

2149. Transport of Creatine Phosphate, Extracellular (Assumed Diffusion)
   Phosphocreatine [cytoplasm] <-> Phosphocreatine [extracellular]

2150. P-Cresol Uptake into the Liver
   P-Cresol [extracellular] -> P-Cresol [cytoplasm]
   Note: AH: p-cresol produced by gut bacteria in the lumen is converted to p-cresol sulfate in the liver.

2151. Transport of O-Propanoylcarnitine
   Sodium [cytoplasm] + O-Propanoylcarnitine [cytoplasm] -> Sodium [extracellular] + O-Propanoylcarnitine [extracellular]
   Genes: SLC22A5

2152. Secretion of P-Cresol Sulfate
   P-Cresol Sulfate [cytoplasm] -> P-Cresol Sulfate [extracellular]
   Note: AH: p-cresol sulfate produced in the liver is secreted into the blood and circulated.

2153. Phosphatidylcholine transporter
   ATP [cytoplasm] + H2O [cytoplasm] + Phosphatidylcholine [cytoplasm] -> ADP [cytoplasm] + H+ [cytoplasm] + Phosphatidylcholine [extracellular] + Orthophosphate [cytoplasm]
   Genes: ABCB4 or ABCA1
   Note: for PC secretion into bile NJ

2154. Transport of 1-Docosatetraenoyglycerophosphoethanolamine (22:4, Delta 7, 10, 13, 16)
   1-Docosatetraenoyglycerophosphoethanolamine (22:4, Delta 7, 10, 13, 16) [extracellular] <-> 1-Docosatetraenoyglycerophosphoethanolamine (22:4, Delta 7, 10, 13, 16) [cytoplasm]
   Note: Added during debugging the metabolomic data sets, to enable their uptake by kidney and flux consistency in blood circulation.

2155. Xenobiotic transport
   Perillyl Alcohol [extracellular] <-> Perillyl Alcohol [cytoplasm]
   Note: unknown mechanism, xenobiotic transport (original and metabolized) NJ

2156. Transport of Phenylacetylglycine, Extracellular
   Phenylacetylglycine [cytoplasm] <-> Phenylacetylglycine [extracellular]

2157. PHEACGLN extracellular transport via diffusion
   (2S)-4-Carbamoyl-2-(2-Phenylacetamido)Butanoate [cytoplasm] <-> (2S)-4-Carbamoyl-2-(2-Phenylacetamido)Butanoate [extracellular]

2158. Secretion of Phenylacetylglycine
   Phenylacetylglycine [cytoplasm] -> Phenylacetylglycine [extracellular]
   Evidence: PMID 19072164
   Note: AH: Phenylacetylglycine is found in human urine (PMID:19072164). Somewhat debated in human, appears to be confused with phenylacetylglutamine sometimes (HMDB).

2159. Transport of PheAsnMet, Extracellular
   H+ [extracellular] + Phenylalanyl-Asparaginyl-Methionine [extracellular] <-> H+ [cytoplasm] + Phenylalanyl-Asparaginyl-Methionine [cytoplasm]
   Genes: SLC15A1 or SLC15A2

2160. Transport of PheAsp, Extracellular
   H+ [extracellular] + Phenylalanyl-Aspartate [extracellular] <-> H+ [cytoplasm] + Phenylalanyl-Aspartate [cytoplasm]
   Genes: SLC15A1 or SLC15A2

2161. Transport of PheGlnPhe, Extracellular
   H+ [extracellular] + Phenylalanyl-Glutaminyl-Phenylalanine [extracellular] <-> H+ [cytoplasm] + Phenylalanyl-Glutaminyl-Phenylalanine [cytoplasm]
   Genes: SLC15A1 or SLC15A2

2162. Transport of PheLeuAsp, Extracellular
   H+ [extracellular] + Phenylalanyl-Leucyl-Aspartate [extracellular] <-> H+ [cytoplasm] + Phenylalanyl-Leucyl-Aspartate [cytoplasm]
   Genes: SLC15A1 or SLC15A2

2163. Transport of PheLeuHis, Extracellular
   H+ [extracellular] + Phenylalanyl-Leucyl-Histidine [extracellular] <-> H+ [cytoplasm] + Phenylalanyl-Leucyl-Histidine [cytoplasm]
   Genes: SLC15A1 or SLC15A2

2164. Transport of PheLeu, Extracellular
   H+ [extracellular] + Phenylalanyl-Leucine [extracellular] <-> H+ [cytoplasm] + Phenylalanyl-Leucine [cytoplasm]
   Genes: SLC15A1 or SLC15A2

2165. Transport of PheLysAla, Extracellular
   H+ [extracellular] + Phenylalanyl-Lysyl-Alanine [extracellular] <-> H+ [cytoplasm] + Phenylalanyl-Lysyl-Alanine [cytoplasm]
   Genes: SLC15A1 or SLC15A2

2166. Transport of PheLysPro, Extracellular
   H+ [extracellular] + Phenylalanyl-Lysyl-Proline [extracellular] <-> H+ [cytoplasm] + Phenylalanyl-Lysyl-Proline [cytoplasm]
   Genes: SLC15A1 or SLC15A2

2167. Heme Transport by ABCg2
   ATP [cytoplasm] + H2O [cytoplasm] + Protoheme [cytoplasm] -> ADP [cytoplasm] + H+ [cytoplasm] + Protoheme [extracellular] + Orthophosphate [cytoplasm]
   Genes: ABCG2

2168. PHEMEe
   Protoheme [cytoplasm] -> Protoheme [extracellular]
   Genes: SLC46A1 or FLVCR1
   Note: feline leukemia virus subgroup receptor c is responsible for heme transport into the protal blood.

2169. Transport of PhePheAsn, Extracellular
   H+ [extracellular] + Phenylalanyl-Phenylalaninyl-Asparagine [extracellular] <-> H+ [cytoplasm] + Phenylalanyl-Phenylalaninyl-Asparagine [cytoplasm]
   Genes: SLC15A1 or SLC15A2

2170. Transport of PhePhe, Extracellular
   H+ [extracellular] + Phenylalanyl-Phenylalanine [extracellular] <-> H+ [cytoplasm] + Phenylalanyl-Phenylalanine [cytoplasm]
   Genes: SLC15A1 or SLC15A2

2171. Transport of PhePheThr, Extracellular
   H+ [extracellular] + Phenylalanyl-Phenylalaninyl-Threonine [extracellular] <-> H+ [cytoplasm] + Phenylalanyl-Phenylalaninyl-Threonine [cytoplasm]
   Genes: SLC15A1 or SLC15A2

2172. Transport of PheProArg, Extracellular
   H+ [extracellular] + Phenylalanyl-Prolyl-Arginine [extracellular] <-> H+ [cytoplasm] + Phenylalanyl-Prolyl-Arginine [cytoplasm]
   Genes: SLC15A1 or SLC15A2

2173. Transport of PheSerTrp, Extracellular
   H+ [extracellular] + Phenylalanyl-Seryl-Tryptophan [extracellular] <-> H+ [cytoplasm] + Phenylalanyl-Seryl-Tryptophan [cytoplasm]
   Genes: SLC15A1 or SLC15A2

2174. Transport of PheThrLys, Extracellular
   H+ [extracellular] + Phenylalanyl-Threonyl-Lysine [extracellular] <-> H+ [cytoplasm] + Phenylalanyl-Threonyl-Lysine [cytoplasm]
   Genes: SLC15A1 or SLC15A2

2175. Transport of PheTrpLeu, Extracellular
   H+ [extracellular] + Phenylalanyl-Tryptophanyl-Leucine [extracellular] <-> H+ [cytoplasm] + Phenylalanyl-Tryptophanyl-Leucine [cytoplasm]
   Genes: SLC15A1 or SLC15A2

2176. Transport of PhetyrGln, Extracellular
   H+ [extracellular] + Phenylalanyl-Tyrosinyl-Glutamine [extracellular] <-> H+ [cytoplasm] + Phenylalanyl-Tyrosinyl-Glutamine [cytoplasm]
   Genes: SLC15A1 or SLC15A2

2177. Transport of PhetyrLys, Extracellular
   H+ [extracellular] + Phenylalanyl-Tyrosinyl-Lysine [extracellular] <-> H+ [cytoplasm] + Phenylalanyl-Tyrosinyl-Lysine [cytoplasm]
   Genes: SLC15A1 or SLC15A2

2178. Transport of Phetyr, Extracellular
   H+ [extracellular] + Phenylalanyl-Tyrosine [extracellular] <-> H+ [cytoplasm] + Phenylalanyl-Tyrosine [cytoplasm]
   Genes: SLC15A1 or SLC15A2

2179. Transport of Phenyl Lactate
   H+ [cytoplasm] + Phenyllactate [cytoplasm] <-> H+ [extracellular] + Phenyllactate [extracellular]
   Note: similar transport mechanism as pyruvate is assumed. No evidence for such reaction